Pathway: Novobiocin biosynthesis - Klebsiella variicola 342
KEGG pathway kpe00401
Organism: Klebsiella variicola 342 (Prokaryotes > Bacteria > Enterobacteria > Klebsiella)
The steps and any description are KEGG's general ones. This genome's genes are matched to them by orthology.
Class: Metabolism > Biosynthesis of other secondary metabolites

## Reactions
  L-Tyrosine <=> 3-(4-Hydroxyphenyl)pyruvate. L-Tyrosine + 2-Oxoglutarate <=> 3-(4-Hydroxyphenyl)pyruvate + L-Glutamate (R00734, EC 2.6.1.1, 2.6.1.57, 2.6.1.9). Catalysed by aspartate aminotransferase: aatB (KPK_1829), aatA (KPK_3294); aspartate aminotransferase: aspC (KPK_3604); histidinol-phosphate aminotransferase: hisC (KPK_1688), KPK_1796; aromatic-amino-acid transaminase: tyrB (KPK_5234), KPK_3041.
  Prephenate => 3-(4-Hydroxyphenyl)pyruvate. Prephenate + NAD+ <=> 3-(4-Hydroxyphenyl)pyruvate + CO2 + NADH + H+ (R01728, EC 1.3.1.12). Catalysed by chorismate mutase / prephenate dehydrogenase: tyrA (KPK_1199).
